One subsystem of GCA_001729785.1 (dienerlab/2026_strain_course), a genome-scale metabolic model of an organism or community that the file does not name: 8 reactions and 11 genes.

1. ubiquinol oxidase (H+-transporting), EC 7.1.1.3
   5 H+ [cytosol] + O2 [cytosol] + 2 Ubiquinol-8 [cytosol] => 2 H2O [cytosol] + 5 H+ [extracellular space] + 2 Ubiquinone-8 [cytosol]
   Genes: (CP017183_1_1245 or CP017183_1_2281 or CP017183_1_3507 or CP017183_1_947) and CP017183_1_1246

2. fumarate reductase, EC 1.3.5.1
   Fumarate + Menaquinol 8 => Succinate + Menaquinone 8  (cytosol)
   Genes: (CP017183_1_1236 or CP017183_1_3208 or CP017183_1_382 or CP017183_1_383) and CP017183_1_380 and CP017183_1_381

3. fumarate reductase complex (i.e. FRD, involved in anaerobic respiration, repressed in aerobic respiration), EC 1.3.5.1
   Succinate + Ubiquinone-8 => Fumarate + Ubiquinol-8  (cytosol)
   Genes: (CP017183_1_1236 or CP017183_1_3208 or CP017183_1_382 or CP017183_1_383) and CP017183_1_380 and CP017183_1_381

4. fumarate reductase, EC 1.3.5.1
   Fumarate + 2-Demethylmenaquinol 8 => Succinate + 2-Demethylmenaquinone 8  (cytosol)
   Genes: (CP017183_1_1236 or CP017183_1_3208 or CP017183_1_382 or CP017183_1_383) and CP017183_1_380 and CP017183_1_381

5. Succinic dehydrogenase, EC 1.3.5.1
   Succinate + Ubiquinone-6 => Fumarate + Ubiquinol-6  (cytosol)
   Genes: (CP017183_1_1236 or CP017183_1_3208 or CP017183_1_382 or CP017183_1_383) and CP017183_1_380 and CP017183_1_381

6. fumarate reductase, EC 1.3.5.1
   Fumarate + Menaquinol6 => Succinate + Menaquinone6  (cytosol)
   Genes: (CP017183_1_1236 or CP017183_1_3208 or CP017183_1_382 or CP017183_1_383) and CP017183_1_380 and CP017183_1_381

7. succinate dehydrogenase (menaquinol 7:0 proton), EC 1.3.5.1
   Fumarate [cytosol] + mql7 [extracellular space] <=> Succinate [cytosol] + Menaquinone 7 [extracellular space]
   Genes: (CP017183_1_1236 or CP017183_1_3208 or CP017183_1_382 or CP017183_1_383) and CP017183_1_380 and CP017183_1_381

8. succinate dehydrogenase (methylmenaquinol 7: 0proton), EC 1.3.5.1
   Fumarate [cytosol] + methymenaquinol 7 [extracellular space] => Succinate [cytosol] + methylmenaquinone 7 [extracellular space]
   Genes: (CP017183_1_1236 or CP017183_1_3208 or CP017183_1_382 or CP017183_1_383) and CP017183_1_380 and CP017183_1_381

Subsystem: succinate to cytochrome bo oxidase electron transfer